Glutathione metabolism in Streptococcus pneumoniae 2071247
Subsystem of AGORA2 Streptococcus pneumoniae 2071247, a genome-scale metabolic model of Streptococcus pneumoniae 2071247, version 2.01. It holds 5 reactions and 3 genes.

1. Alanyl Aminopeptidase (Cys-Gly), EC 3.4.11.1, 3.4.11.2, 3.4.11.23, 3.4.13.-, 3.4.13.18
   L-cysteinylglycine + Water → L-cysteine + Glycine  (cytosol)
   Genes: AMCSP15_RS09425 or AMCSP15_RS04455
   Rhea 28786; KEGG R00899; MetaNetX MNXR95828

2. Gamma-Glutamylcysteine Synthetase, EC 6.3.2.2
   ATP + L-cysteine + L-glutamate → ADP + gamma-L-Glutamyl-L-cysteine + proton + hydrogenphosphate  (cytosol)
   Rhea 13288; KEGG R00894; MetaNetX MNXR100074

3. Glutathione Synthetase, EC 6.3.2.3
   ATP + gamma-L-Glutamyl-L-cysteine + Glycine → ADP + Reduced glutathione + proton + hydrogenphosphate  (cytosol)
   Rhea 13560; KEGG R00497; MetaNetX MNXR100450

4. glutathione disulfide reductase, EC 1.8.1.7
   2 Reduced glutathione + Nicotinamide adenine dinucleotide phosphate ⇌ Oxidized glutathione + proton + Nicotinamide adenine dinucleotide phosphate - reduced  (cytosol)
   Genes: AMCSP15_RS08015
   MetaNetX MNXR2826

5. Gamma-glutamyltransferase, EC 2.3.2.2
   L-cysteinylglycine + L-glutamate → Reduced glutathione + Water  (cytosol)
   MetaNetX MNXR31648